A KEGG organism pathway
Organism: Clavispora lusitaniae CBS 6936 (Eukaryotes > Fungi > Ascomycetes > Pichiomycetes)
Derived from the reference map by orthology, which does not show that the pathway is active here.

Reaction sequence 1
Step 1: Sulfate => Adenylyl sulfate. ATP + Sulfate <=> Diphosphate + Adenylyl sulfate (R00529, EC 2.7.7.4). Catalysed by sulfate adenylyltransferase: A9F13_04g02827.
Step 2: Adenylyl sulfate => 3'-Phosphoadenylyl sulfate. ATP + Adenylyl sulfate <=> ADP + 3'-Phosphoadenylyl sulfate (R00509, EC 2.7.1.25). Catalysed by adenylylsulfate kinase: A9F13_03g00121.
Step 3: 3'-Phosphoadenylyl sulfate => Sulfite. Thioredoxin + 3'-Phosphoadenylyl sulfate <=> Thioredoxin disulfide + Sulfite + Adenosine 3',5'-bisphosphate (R02021, EC 1.8.4.8). Catalysed by phosphoadenosine phosphosulfate reductase: A9F13_07g01452.
Step 4: Sulfite => Hydrogen sulfide. Hydrogen sulfide + 3 NADP+ + 3 H2O <=> Sulfite + 3 NADPH + 3 H+ (R00858, EC 1.8.1.2). Catalysed by sulfite reductase (NADPH) flavoprotein alpha-component: A9F13_08g00407; sulfite reductase (NADPH) hemoprotein beta-component: A9F13_01g06721.

Further reactions
  Hydrogen sulfide => L-Cysteine. O-Acetyl-L-serine + Hydrogen sulfide <=> L-Cysteine + Acetate (R00897, EC 2.5.1.47). Catalysed by cysteine synthase: A9F13_05g02541, A9F13_22g00682; O-acetylhomoserine/O-acetylserine sulfhydrylase: A9F13_08g00792.

The pathway described above: Sulfur cycle - Clavispora lusitaniae CBS 6936
KEGG pathway clus01320
Class: Pathway map

Modules complete in this genome
  Assimilatory sulfate reduction, sulfate => H2S (M00176)
